Path2Models BMID000000141484: alpha-Linolenic acid metabolism
Organism: Sulfolobus acidocaldarius (strain ATCC 33909 / DSM 639 / JCM 8929 / NBRC 15157 / NCIMB 11770)
9 reactions and 7 genes.
The model assigns no subsystems; reactions are grouped by the KEGG pathway of their KEGG reaction, so a group may be only a fragment of its pathway. Arrows are two-way because the pipeline did not curate directions.

1. R07899, EC 2.3.1.16
   CoA + OPC4-3-ketoacyl-CoA <-> acetyl-CoA(4-) + jasmonoyl-CoA  (intracellular)
   Genes: SACI_RS08255
   KEGG R07899

2. R07895, EC 2.3.1.16
   CoA + OPC6-3-ketoacyl-CoA <-> acetyl-CoA(4-) + OPC4-CoA  (intracellular)
   Genes: SACI_RS08255
   KEGG R07895

3. R07891, EC 2.3.1.16
   CoA + OPC8-3-ketoacyl-CoA <-> acetyl-CoA(4-) + OPC6-CoA  (intracellular)
   Genes: SACI_RS08255
   KEGG R07891

4. R07897, EC 4.2.1.17, 4.2.1.74
   H2O + OPC4-trans-2-enoyl-CoA <-> OPC4-3-hydroxyacyl-CoA  (intracellular)
   Genes: MetaCyc_GH9J_2023_MONOMER or MetaCyc_GH9J_2242_MONOMER or MetaCyc_GH9J_2241_MONOMER
   KEGG R07897

5. R07898, EC 1.1.1.211, 1.1.1.35
   H(+) + NADH(2-) + OPC4-3-ketoacyl-CoA <-> OPC4-3-hydroxyacyl-CoA + NAD(+)  (intracellular)
   Genes: MetaCyc_GH9J_1090_MONOMER or MetaCyc_GH9J_1594_MONOMER or MetaCyc_GH9J_2164_MONOMER
   KEGG R07898

6. R07894, EC 1.1.1.211, 1.1.1.35
   H(+) + NADH(2-) + OPC6-3-ketoacyl-CoA <-> OPC6-3-hydroxyacyl-CoA + NAD(+)  (intracellular)
   Genes: MetaCyc_GH9J_1090_MONOMER or MetaCyc_GH9J_1594_MONOMER or MetaCyc_GH9J_2164_MONOMER
   KEGG R07894

7. R07893, EC 4.2.1.17, 4.2.1.74
   H2O + OPC6-trans-2-enoyl-CoA <-> OPC6-3-hydroxyacyl-CoA  (intracellular)
   Genes: MetaCyc_GH9J_2023_MONOMER or MetaCyc_GH9J_2242_MONOMER or MetaCyc_GH9J_2241_MONOMER
   KEGG R07893

8. R07890, EC 1.1.1.211, 1.1.1.35
   H(+) + NADH(2-) + OPC8-3-ketoacyl-CoA <-> OPC8-3-hydroxyacyl-CoA + NAD(+)  (intracellular)
   Genes: MetaCyc_GH9J_1090_MONOMER or MetaCyc_GH9J_1594_MONOMER or MetaCyc_GH9J_2164_MONOMER
   KEGG R07890

9. R07889, EC 4.2.1.17, 4.2.1.74
   H2O + OPC8-trans-2-enoyl-CoA <-> OPC8-3-hydroxyacyl-CoA  (intracellular)
   Genes: MetaCyc_GH9J_2023_MONOMER or MetaCyc_GH9J_2242_MONOMER or MetaCyc_GH9J_2241_MONOMER
   KEGG R07889

Genes: SACI_RS08255, MetaCyc_GH9J_2023_MONOMER, MetaCyc_GH9J_2242_MONOMER, MetaCyc_GH9J_2241_MONOMER, MetaCyc_GH9J_1090_MONOMER, MetaCyc_GH9J_1594_MONOMER, MetaCyc_GH9J_2164_MONOMER